Lactobacillus rhamnosus strain Lrh42 (Tjmoutinho/Lactobacillus): Folate biosynthesis
Organism: Lacticaseibacillus rhamnosus
4 reactions and 2 genes.
The model file names no subsystems; reactions are grouped by the subsystem or pathway that their identifiers have in BiGG, VMH, KEGG or MetaCyc, so a group may be only a fragment of its pathway.

1. 5,6,7,8-tetrahydrobiopterin:NAD+ oxidoreductase (rxn01313_c), EC 1.5.1.34, 1.6.99.7
   NADH + H+ + Dihydrobiopterin <-> NAD + Tetrahydrobiopterin  (cytosol)
   Genes: 47715_._172_._peg_._2772

2. 5,6,7,8-tetrahydrobiopterin:NADP+ oxidoreductase (rxn01314_c), EC 1.5.1.34
   NADPH + H+ + Dihydrobiopterin <-> NADP + Tetrahydrobiopterin  (cytosol)
   Genes: 47715_._172_._peg_._2772

3. 7,8-dihydropteroate:L-glutamate ligase (ADP-forming) (rxn01603_c), EC 6.3.2.12, 6.3.2.17
   ATP + L-Glutamate + Dihydropteroate -> ADP + Phosphate + H+ + Dihydrofolate  (cytosol)
   Genes: 47715_._172_._peg_._2471 and 47715_._172_._peg_._2471

4. Tetrahydrofolate:L-glutamate gamma-ligase (ADP-forming) (rxn00689_c), EC 6.3.2.17
   ATP + L-Glutamate + Tetrahydrofolate -> ADP + Phosphate + H+ + THF-L-glutamate  (cytosol)
   Genes: 47715_._172_._peg_._2471 and 47715_._172_._peg_._2471